SalbSEED (Salb-GEM): Anthocyanin biosynthesis
Organism: Streptomyces albus J1074
6 reactions and 3 genes.
The model file names no subsystems; reactions are grouped by the subsystem or pathway that their identifiers have in BiGG, VMH, KEGG or MetaCyc, so a group may be only a fragment of its pathway.

- 4-Coumaroyl-CoA + Pelargonin ⇌ CoA + Pelargonidin 3-O-beta-D-glucoside 5-O-(6-coumaroyl-beta-D-glucoside) in the cytosol_0. hydroxycinnamoyl CoA anthocyanidin 3 5 diglucoside 5 O glucoside 6 O hydroxycinnamoyltransferase c (EC 2.3.1.153), encoded by XNR_2060 or XNR_3076 or XNR_1926.
- Caffeoyl-CoA + Cyanin ⇌ CoA + Cyanidin 3-glucoside 5-caffeoylglucoside in the cytosol_0. hydroxycinnamoyl CoA anthocyanidin 3 5 diglucoside 5 O glucoside 6 O hydroxycinnamoyltransferase c (EC 2.3.1.153), encoded by XNR_1926 or XNR_2060 or XNR_3076.
- Caffeoyl-CoA + Delphin ⇌ CoA + Delphinidin 3-glucoside 5-caffoyl-glucoside in the cytosol_0. hydroxycinnamoyl CoA anthocyanidin 3 5 diglucoside 5 O glucoside 6 O hydroxycinnamoyltransferase c (EC 2.3.1.153), encoded by XNR_1926 or XNR_3076 or XNR_2060.
- 4-Coumaroyl-CoA + Delphin ⇌ CoA + Delphinidin 3-O-beta-D-glucoside 5-O-(6-coumaroyl-beta-D-glucoside) in the cytosol_0. hydroxycinnamoyl CoA anthocyanidin 3 5 diglucoside 5 O glucoside 6 O hydroxycinnamoyltransferase c (EC 2.3.1.153), encoded by XNR_1926 or XNR_2060 or XNR_3076.
- Caffeoyl-CoA + Pelargonin ⇌ CoA + Pelargonidin 3-glucoside 5-caffeoylglucoside in the cytosol_0. hydroxycinnamoyl CoA anthocyanidin 3 5 diglucoside 5 O glucoside 6 O hydroxycinnamoyltransferase c (EC 2.3.1.153), encoded by XNR_1926 or XNR_2060 or XNR_3076.
- 4-Coumaroyl-CoA + Cyanin ⇌ CoA + Cyanidin 3-O-beta-D-glucoside 5-O-(6-coumaroyl-beta-D-glucoside) in the cytosol_0. hydroxycinnamoyl CoA anthocyanidin 3 5 diglucoside 5 O glucoside 6 O hydroxycinnamoyltransferase c (EC 2.3.1.153), encoded by XNR_3076 or XNR_2060 or XNR_1926.

Genes: XNR_2060, XNR_3076, XNR_1926